One subsystem of model (opencobra/cobratoolbox), a genome-scale metabolic model of an organism or community that the file does not name: 7 reactions.
The model file names no subsystems; reactions are grouped by the subsystem or pathway that their identifiers have in BiGG, VMH, KEGG or MetaCyc, so a group may be only a fragment of its pathway.

- alaL -> alaD. Alanine racemase (EC 5.1.1.1), no gene assigned.
- alaD -> alaL. Alanine racemase (EC 5.1.1.1), no gene assigned.
- asnL + H2O -> aspL + Ammonium. L-asparaginase (EC 3.5.1.1, 3.5.1.38, 3.5.5.4), no gene assigned.
- aspL + ATP C10H12N5O13P3 + glnL + H2O -> AMP C10H12N5O7P + asnL + gluL + H+ + Diphosphate. Asparagine synthase (glutamine-hydrolysing) (EC 6.3.5.4), no gene assigned.
- gluL + Oxaloacetate -> 2-Oxoglutarate + aspL. Aspartate transaminase (EC 2.6.1.1), no gene assigned.
- 2-Oxoglutarate + aspL -> gluL + Oxaloacetate. Aspartate transaminase (EC 2.6.1.1), no gene assigned.
- aspL + ATP C10H12N5O13P3 + Ammonium -> AMP C10H12N5O7P + asnL + H+ + Diphosphate. Asparagine synthetase (EC 6.3.1.1, 6.3.5.4), no gene assigned. Closed in the default model.

Subsystem: Alanine and Aspartate Metabolism